A KEGG organism pathway
Organism: Puma concolor (puma) (Eukaryotes > Animals > Mammals > Carnivora) (part 9 of 14)
The steps and any description are KEGG's general ones. This genome's genes are matched to them by orthology.

Further reactions:
5,10-Methylenetetrahydrofolate <=> 5-Methyltetrahydrofolate. 5-Methyltetrahydrofolate + NADP+ <=> 5,10-Methylenetetrahydrofolate + NADPH + H+ (R01224, EC 1.5.1.53). Catalysed by methylenetetrahydrofolate reductase (NADPH): MTHFR (112871980).
Tetrahydrofolate <=> Folinic acid. Folinic acid + L-Glutamate <=> Tetrahydrofolate + N-Formyl-L-glutamate (R03189, EC 2.1.2.5). Catalysed by glutamate formiminotransferase / formiminotetrahydrofolate cyclodeaminase: FTCD.
Folinic acid <=> 5,10-Methenyltetrahydrofolate. ATP + Folinic acid + H+ <=> ADP + Orthophosphate + 5,10-Methenyltetrahydrofolate (R02301, EC 6.3.3.2). Catalysed by 5-formyltetrahydrofolate cyclo-ligase: MTHFS (112855954).
5,10-Methenyltetrahydrofolate <=> 5-Formiminotetrahydrofolate. 5-Formiminotetrahydrofolate + H+ <=> 5,10-Methenyltetrahydrofolate + Ammonia (R02302, EC 4.3.1.4). Catalysed by glutamate formiminotransferase / formiminotetrahydrofolate cyclodeaminase: FTCD.
Tetrahydrofolate <=> 10-Formyltetrahydrofolate. L-Methionyl-tRNA + 10-Formyltetrahydrofolate <=> Tetrahydrofolate + N-Formylmethionyl-tRNA (R03940, EC 2.1.2.9). Catalysed by methionyl-tRNA formyltransferase: MTFMT (112856320).
Tetrahydrofolate <=> 5,10-Methenyltetrahydrofolate. 5'-Phosphoribosylglycinamide + 5,10-Methenyltetrahydrofolate + H2O <=> 5'-Phosphoribosyl-N-formylglycinamide + Tetrahydrofolate (R04326, EC 2.1.2.2). Catalysed by phosphoribosylamine--glycine ligase / phosphoribosylglycinamide formyltransferase / phosphoribosylformylglycinamidine cyclo-ligase: GART.
Folate <=> Tetrahydrofolate. Tetrahydrofolate + 2 NADP+ <=> Folate + 2 NADPH + 2 H+ (R00940, EC 1.5.1.3). Catalysed by dihydrofolate reductase: DHFR.
Dihydrofolate <=> Folate. Dihydrofolate + NADP+ <=> Folate + NADPH + H+ (R02236, EC 1.5.1.3). Catalysed by dihydrofolate reductase: DHFR.
L-Methionine <=> 4-Methylthio-2-oxobutanoic acid. L-Methionine + H2O + Oxygen <=> 4-Methylthio-2-oxobutanoic acid + Ammonia + Hydrogen peroxide (R00648, EC 1.4.3.2). Catalysed by L-amino-acid oxidase: IL4I1, 112863418.
Methanethiol <=> Hydrogen sulfide. Methanethiol + Oxygen + H2O <=> Hydrogen sulfide + Formaldehyde + Hydrogen peroxide (R01851, EC 1.8.3.4). Catalysed by methanethiol oxidase: SELENBP1 (112872091).
Thiosulfate <=> Sulfite. Thiosulfate + Cyanide ion <=> Sulfite + Thiocyanate (R01931, EC 2.8.1.1). Catalysed by thiosulfate/3-mercaptopyruvate sulfurtransferase: TST, MPST.
ADP <=> AMP. ADP + H2O <=> AMP + Orthophosphate (R00122, EC 3.6.1.5). Catalysed by apyrase: ENTPD3, ENTPD1, ENTPD8.
AMP <=> Adenosine. ATP + Adenosine <=> ADP + AMP (R00185, EC 2.7.1.20). Catalysed by adenosine kinase: ADK (112854496).
Adenosine <=> Adenine. Adenosine + Orthophosphate <=> Adenine + alpha-D-Ribose 1-phosphate (R01561, EC 2.4.2.1). Catalysed by purine-nucleoside phosphorylase: PNP; purine-nucleoside/S-methyl-5'-thioadenosine phosphorylase / adenosine deaminase: LACC1.
P1,P4-Bis(5'-adenosyl)tetraphosphate <=> ATP. P1,P4-Bis(5'-adenosyl)tetraphosphate + H2O <=> ATP + AMP (R00184, EC 3.6.1.17). Catalysed by bis(5'-nucleosidyl)-tetraphosphatase: NUDT2 (112871761).
ATP <=> AMP. ATP + H2O <=> AMP + Diphosphate (R00087, EC 3.6.1.9). Catalysed by ectonucleotide pyrophosphatase/phosphodiesterase family member 1/3: ENPP3, ENPP1.
ATP <=> 3',5'-Cyclic AMP. ATP <=> 3',5'-Cyclic AMP + Diphosphate (R00089, EC 4.6.1.1). Catalysed by adenylate cyclase 1: ADCY1; adenylate cyclase 2: ADCY2; adenylate cyclase 3: ADCY3; adenylate cyclase 4: ADCY4; adenylate cyclase 5: ADCY5; adenylate cyclase 6: ADCY6; adenylate cyclase 7: ADCY7; adenylate cyclase 8: ADCY8; adenylate cyclase 9: ADCY9; adenylate cyclase 10: 112862880, ADCY10.
3',5'-Cyclic AMP <=> AMP. 3',5'-Cyclic AMP + H2O <=> AMP (R00191, EC 3.1.4.17, 3.1.4.53). Catalysed by cAMP-specific phosphodiesterase 4: PDE4A (112852264), PDE4C (112852394), PDE4D (112860366), PDE4B (112871472); cGMP-inhibited 3',5'-cyclic phosphodiesterase B: PDE3B; dual 3',5'-cyclic-AMP and -GMP phosphodiesterase 11: PDE11A; calcium/calmodulin-dependent 3',5'-cyclic nucleotide phosphodiesterase: PDE1A, PDE1C, PDE1B; cGMP-dependent 3',5'-cyclic phosphodiesterase: PDE2A; high affinity cAMP-specific 3',5'-cyclic phosphodiesterase 7: PDE7A (112859421), PDE7B (112862310); high affinity cAMP-specific and IBMX-insensitive 3',5'-cyclic phosphodiesterase 8: PDE8A (112856477), PDE8B (112861466); cAMP and cAMP-inhibited cGMP 3',5'-cyclic phosphodiesterase 10: PDE10A; cGMP-inhibited 3',5'-cyclic phosphodiesterase A: PDE3A.
dATP <=> dADP. dATP + Pyruvate <=> dADP + Phosphoenolpyruvate (R01138, EC 2.7.1.40). Catalysed by pyruvate kinase: PKM; pyruvate kinase isozymes R/L: PKLR.
dADP <=> dAMP. ATP + dAMP <=> ADP + dADP (R01547, EC 2.7.4.3). Catalysed by adenylate kinase: AK8, 112852866, AK7, AK5, AK2, AK4; adenylate kinase: AK6; adenylate/nucleoside-diphosphate kinase: AK9.
dAMP <=> Deoxyadenosine. dAMP + H2O <=> Deoxyadenosine + Orthophosphate (R02088, EC 3.1.3.5, 3.1.3.89). Catalysed by 5'-nucleotidase: NT5C1A, NT5C2, NT5M, NT5C1B, NT5DC4, NT5C; 5'-deoxynucleotidase: HDDC2; 5'-nucleotidase: NT5E.
Deoxyadenosine <=> Deoxyinosine. Deoxyadenosine + H2O <=> Deoxyinosine + Ammonia (R02556, EC 3.5.4.4). Catalysed by adenosine deaminase: ADA; adenosine deaminase CECR1: ADA2.
Deoxyadenosine <=> Adenine. Deoxyadenosine + Orthophosphate <=> Adenine + 2-Deoxy-D-ribose 1-phosphate (R02557, EC 2.4.2.1). Catalysed by purine-nucleoside phosphorylase: PNP.
dAMP <=> Deoxyadenosine. ATP + Deoxyadenosine <=> ADP + dAMP (R02089, EC 2.7.1.76). Catalysed by deoxycitidine/deoxyadenosine/deoxyguanosine kinase: DCK.
Sulfite <=> Sulfate. Sulfite + Oxygen + H2O <=> Sulfate + Hydrogen peroxide (R00533, EC 1.8.3.1). Catalysed by sulfite oxidase: SUOX (112863753).
Hydrogen sulfide <=> S-Sulfanylglutathione. Hydrogen sulfide + Glutathione + Quinone <=> S-Sulfanylglutathione + Hydroquinone (R11929, EC 1.8.5.8). Catalysed by eukaryotic sulfide quinone oxidoreductase: SQOR (112855087).
S-Sulfanylglutathione <=> Sulfite. S-Sulfanylglutathione + Oxygen + H2O <=> Glutathione + Sulfite (R08678, EC 1.13.11.18). Catalysed by sulfur dioxygenase: ETHE1 (112851342).
Cob(I)yrinate a,c diamide <=> Adenosyl cobyrinate a,c diamide. Cob(I)yrinate a,c diamide + ATP <=> Adenosyl cobyrinate a,c diamide + Triphosphate (R05220, EC 2.5.1.17). Catalysed by cob(I)alamin adenosyltransferase: MMAB.
Hypoxanthine <=> Deoxyinosine. Deoxyinosine + Orthophosphate <=> Hypoxanthine + 2-Deoxy-D-ribose 1-phosphate (R02748, EC 2.4.2.1). Catalysed by purine-nucleoside phosphorylase: PNP.
IMP <=> Hypoxanthine. IMP + Diphosphate <=> Hypoxanthine + 5-Phospho-alpha-D-ribose 1-diphosphate (R01132, EC 2.4.2.8). Catalysed by hypoxanthine phosphoribosyltransferase: HPRT1.
IMP <=> GMP. IMP + Ammonia + NADP+ <=> GMP + NADPH + H+ (R01134, EC 1.7.1.7). Catalysed by GMP reductase: GMPR (112853559), GMPR2 (112856361).
Dimethylallyl diphosphate <=> tRNA containing 6-isopentenyladenosine. Dimethylallyl diphosphate + tRNA adenine <=> Diphosphate + tRNA containing 6-isopentenyladenosine (R01122, EC 2.5.1.75). Catalysed by tRNA dimethylallyltransferase: TRIT1 (112872007).
3-Methyl-2-oxobutanoic acid <=> [Dihydrolipoyllysine-residue (2-methylpropanoyl)transferase] S-(2-methylpropanoyl)dihydrolipoyllysine. 3-Methyl-2-oxobutanoic acid + Enzyme N6-(lipoyl)lysine <=> [Dihydrolipoyllysine-residue (2-methylpropanoyl)transferase] S-(2-methylpropanoyl)dihydrolipoyllysine + CO2 (R01701, EC 1.2.4.4). Catalysed by 2-oxoisovalerate dehydrogenase E1 component subunit alpha: BCKDHA; 2-oxoisovalerate dehydrogenase E1 component subunit beta: BCKDHB.
2-Oxobutanoate <=> 2-(alpha-Hydroxypropyl)thiamine diphosphate. 2-Oxobutanoate + Thiamin diphosphate <=> 2-(alpha-Hydroxypropyl)thiamine diphosphate + CO2 (R10996, EC 1.2.4.4). Catalysed by 2-oxoisovalerate dehydrogenase E1 component subunit alpha: BCKDHA; 2-oxoisovalerate dehydrogenase E1 component subunit beta: BCKDHB.
2-(alpha-Hydroxypropyl)thiamine diphosphate <=> Enzyme N6-(S-propyldihydrolipoyl)lysine. 2-(alpha-Hydroxypropyl)thiamine diphosphate + Enzyme N6-(lipoyl)lysine <=> Enzyme N6-(S-propyldihydrolipoyl)lysine + Thiamin diphosphate (R10997, EC 1.2.4.4). Catalysed by 2-oxoisovalerate dehydrogenase E1 component subunit alpha: BCKDHA; 2-oxoisovalerate dehydrogenase E1 component subunit beta: BCKDHB.
(S)-3-Methyl-2-oxopentanoic acid <=> [Dihydrolipoyllysine-residue (2-methylpropanoyl)transferase] S-(2-methylbutanoyl)dihydrolipoyllysine. (S)-3-Methyl-2-oxopentanoic acid + Enzyme N6-(lipoyl)lysine <=> [Dihydrolipoyllysine-residue (2-methylpropanoyl)transferase] S-(2-methylbutanoyl)dihydrolipoyllysine + CO2 (R04225, EC 1.2.4.4). Catalysed by 2-oxoisovalerate dehydrogenase E1 component subunit alpha: BCKDHA; 2-oxoisovalerate dehydrogenase E1 component subunit beta: BCKDHB.
(S)-2-Methylbutanoyl-CoA <=> [Dihydrolipoyllysine-residue (2-methylpropanoyl)transferase] S-(2-methylbutanoyl)dihydrolipoyllysine. (S)-2-Methylbutanoyl-CoA + Enzyme N6-(dihydrolipoyl)lysine <=> CoA + [Dihydrolipoyllysine-residue (2-methylpropanoyl)transferase] S-(2-methylbutanoyl)dihydrolipoyllysine (R03174, EC 2.3.1.168). Catalysed by 2-oxoisovalerate dehydrogenase E2 component (dihydrolipoyl transacylase): DBT.
D-Fructose <=> D-Fructose 6-phosphate. ATP + D-Fructose <=> ADP + D-Fructose 6-phosphate (R00760, EC 2.7.1.1). Catalysed by hexokinase: HKDC1, HK1, HK3, HK2.
D-Fructose <=> D-Fructose 1-phosphate. ATP + D-Fructose <=> ADP + D-Fructose 1-phosphate (R00866, EC 2.7.1.3). Catalysed by ketohexokinase: KHK (112864105).
D-Fructose 1-phosphate <=> Glycerone phosphate. D-Fructose 1-phosphate <=> Glycerone phosphate + D-Glyceraldehyde (R02568, EC 4.1.2.13). Catalysed by fructose-bisphosphate aldolase, class I: ALDOC, ALDOA, ALDOB.
alpha-D-Glucose <=> beta-D-Glucose (R01602, EC 5.1.3.3). Catalysed by aldose 1-epimerase: GALM.
beta-D-Glucose <=> beta-D-Glucose 6-phosphate. ATP + beta-D-Glucose <=> ADP + beta-D-Glucose 6-phosphate (R01600, EC 2.7.1.1). Catalysed by hexokinase: HKDC1, HK1, HK3, HK2.
beta-D-Glucose <=> beta-D-Glucose 6-phosphate. beta-D-Glucose + ADP <=> beta-D-Glucose 6-phosphate + AMP (R09086, EC 2.7.1.147). Catalysed by ADP-dependent glucokinase: ADPGK.
alpha-D-Glucose <=> Dextrin. Dextrin + H2O <=> D-Glucose + Dextrin (R01791, EC 3.2.1.10, 3.2.1.3). Catalysed by sucrase-isomaltase: SI (112849594); maltase-glucoamylase: MGAM (112866452), MGAM2 (112866453).
alpha-D-Glucose 6-phosphate <=> alpha-D-Glucose. alpha-D-Glucose 6-phosphate + H2O <=> alpha-D-Glucose + Orthophosphate (R01788, EC 3.1.3.9). Catalysed by glucose-6-phosphatase: G6PC2 (112848533), G6PC1 (112854101), G6PC3 (112854157).
(Man)1 (Ser/Thr)1 <=> (GlcNAc)1 (Man)1 (Ser/Thr)1. UDP-N-acetyl-D-glucosamine + G13027 <=> UDP + G13026 (R07619, EC 2.4.1.-). Catalysed by beta-1,2-N-acetylglucosaminyltransferase: POMGNT1 (112870860).
(GlcNAc)1 (Man)1 (Ser/Thr)1 <=> (GlcNAc)2 (Man)1 (Ser/Thr)1. UDP-N-acetyl-D-glucosamine + G13026 <=> UDP + G13028 (R07621, EC 2.4.1.-). Catalysed by mannosyl alpha-1,6-glycoprotein beta-1,6-N-acetyl-glucosaminyltransferase, isozyme B: MGAT5B.
CTP <=> CMP. CTP + H2O <=> CMP + Diphosphate (R00515, EC 3.6.1.9). Catalysed by ectonucleotide pyrophosphatase/phosphodiesterase family member 1/3: ENPP3, ENPP1.
CMP <=> Cytidine. CMP + H2O <=> Cytidine + Orthophosphate (R00511, EC 3.1.3.5, 3.1.3.91). Catalysed by 5'-nucleotidase: NT5C1A, NT5C2, NT5M, NT5C1B, NT5DC4, NT5C; 5'-nucleotidase: NT5E; 7-methylguanosine nucleotidase: NT5C3B (112854062), NT5C3A (112866807).
Malonate <=> Malonyl-CoA. ATP + Malonate + CoA <=> AMP + Diphosphate + Malonyl-CoA (R12300, EC 6.2.1.76, 6.2.1.-). Catalysed by malonyl-CoA/methylmalonyl-CoA synthetase: ACSF3.
CMP <=> Cytidine. ATP + Cytidine <=> ADP + CMP (R00513, EC 2.7.1.48). Catalysed by uridine kinase: UCK1 (112849778), UCK2 (112864771), UCKL1 (112869020).
CMP <=> Cytidine. UTP + Cytidine <=> UDP + CMP (R00516). Catalysed by uridine kinase: UCK1, UCK2, UCKL1.
CMP <=> Cytidine. GTP + Cytidine <=> GDP + CMP (R00517, EC 2.7.1.48). Catalysed by uridine kinase: UCK1, UCK2, UCKL1.
CMP <=> Cytidine. dATP + Cytidine <=> dADP + CMP (R01548). Catalysed by uridine kinase: UCK1, UCK2, UCKL1.
CMP <=> Cytidine. dGTP + Cytidine <=> dGDP + CMP (R02091). Catalysed by uridine kinase: UCK1, UCK2, UCKL1.
CMP <=> Cytidine. dCTP + Cytidine <=> dCDP + CMP (R02371). Catalysed by uridine kinase: UCK1, UCK2, UCKL1.
CMP <=> Cytidine. dUTP + Cytidine <=> dUDP + CMP (R02372). Catalysed by uridine kinase: UCK1, UCK2, UCKL1.
CTP <=> CDP. CTP + H2O <=> CDP + Orthophosphate (R00569, EC 3.6.1.5). Catalysed by apyrase: ENTPD3, ENTPD1, ENTPD8.
CDP <=> CMP. ATP + CMP <=> ADP + CDP (R00512, EC 2.7.4.14). Catalysed by UMP-CMP kinase: CMPK1; UMP-CMP kinase 2, mitochondrial: CMPK2.
CDP <=> CMP. CDP + H2O <=> CMP + Orthophosphate (R00514, EC 3.6.1.5). Catalysed by apyrase: ENTPD3, ENTPD1, ENTPD8.
dCTP <=> dCMP. dCTP + H2O <=> dCMP + Diphosphate (R01668, EC 3.6.1.12). Catalysed by dCTP diphosphatase: DCTPP1 (112857343).
UTP <=> UDP. UTP + H2O <=> UDP + Orthophosphate (R00159, EC 3.6.1.5). Catalysed by apyrase: ENTPD3, ENTPD1, ENTPD8.
dUDP <=> dUMP. ATP + dUMP <=> ADP + dUDP (R02098, EC 2.7.4.9). Catalysed by dTMP kinase: DTYMK.
dUMP <=> dCMP. dCMP + H2O <=> dUMP + Ammonia (R01663, EC 3.5.4.12). Catalysed by dCMP deaminase: DCTD (112869988).
L-Lysine + Biotin <=> Biocytin. Biocytin + H2O <=> Biotin + L-Lysine (R01077, EC 3.5.1.12). Catalysed by biotinidase: BTD (112849642).
D-Proline <=> 1-Pyrroline-2-carboxylate. D-Proline + Oxygen <=> 1-Pyrroline-2-carboxylate + Hydrogen peroxide (R02894, EC 1.4.3.3). Catalysed by D-amino-acid oxidase: DAO.
Cadaverine <=> 5-Aminopentanal. Cadaverine + H2O + Oxygen <=> 5-Aminopentanal + Ammonia + Hydrogen peroxide (R06740, EC 1.4.3.21). Catalysed by primary-amine oxidase: 112853990, AOC2 (112854109).
(S)-2,3,4,5-Tetrahydropyridine-2-carboxylate <=> L-Pipecolate. L-Pipecolate + Oxygen <=> (S)-2,3,4,5-Tetrahydropyridine-2-carboxylate + Hydrogen peroxide (R02204, EC 1.5.3.7). Catalysed by sarcosine oxidase / L-pipecolate oxidase: PIPOX.
L-Serine <=> D-Serine (R00589, EC 5.1.1.18). Catalysed by serine racemase: SRR (112854008).
L-Serine <=> L-Cysteine. L-Serine + Hydrogen sulfide <=> L-Cysteine + H2O (R00891, EC 4.2.1.22). Catalysed by cystathionine beta-synthase: CBS.
L-Serine <=> 5,10-Methylenetetrahydromethanopterin. L-Serine + 5,6,7,8-Tetrahydromethanopterin <=> 5,10-Methylenetetrahydromethanopterin + Glycine + H2O (R09099, EC 2.1.2.1). Catalysed by glycine hydroxymethyltransferase: SHMT1.
Chitin <=> N-Acetyl-D-glucosamine. Chitin + H2O <=> N-Acetyl-D-glucosamine + Chitin (R01206, EC 3.2.1.14). Catalysed by chitinase: CHIT1 (112857891), CHIA (112868325).
N-Acetyl-D-glucosamine <=> N-Acetyl-D-mannosamine (R01207, EC 5.1.3.8). Catalysed by N-acylglucosamine 2-epimerase: RENBP (112870848).
Chitin <=> Chitobiose. Chitin + H2O <=> Chitobiose + Chitin (R02334, EC 3.2.1.14). Catalysed by chitinase: CHIT1, CHIA.
Chitobiose <=> N-Acetyl-D-glucosamine. Chitobiose + H2O <=> 2 N-Acetyl-D-glucosamine (R00022, EC 3.2.1.52). Catalysed by hexosaminidase: HEXA, HEXB.
Uroporphyrinogen I <=> Coproporphyrinogen I. Uroporphyrinogen I <=> Coproporphyrinogen I + 4 CO2 (R04972, EC 4.1.1.37). Catalysed by uroporphyrinogen decarboxylase: UROD.
Heme <=> Biliverdin. Heme + 3 [Reduced NADPH---hemoprotein reductase] + 3 Oxygen <=> Biliverdin + CO + Fe2+ + 3 [Oxidized NADPH---hemoprotein reductase] + 3 H2O (R00311, EC 1.14.14.18). Catalysed by heme oxygenase 1: HMOX1 (112863337); heme oxygenase 2: HMOX2 (112853243).
Heme <=> Cytochrome c. Cytochrome c <=> Apocytochrome c + Heme (R02480, EC 4.4.1.17). Catalysed by cytochrome c heme-lyase: 112871674.
Heme <=> Heme O. Heme + H2O + trans,trans-Farnesyl diphosphate <=> Heme O + Diphosphate (R07411, EC 2.5.1.141). Catalysed by heme o synthase: COX10 (112857044).
Heme O <=> Heme A. Heme O + H2O + 2 Acceptor <=> Heme A + 2 Reduced acceptor (R07412, EC 1.17.99.9). Catalysed by heme a synthase: COX15 (112854545).
L-Proline <=> Hydroxyproline. L-Proline + 2-Oxoglutarate + Oxygen <=> Hydroxyproline + Succinate + CO2 (R01252, EC 1.14.11.2). Catalysed by prolyl 4-hydroxylase: P4HA1 (112854255), P4HA2 (112860349), P4HA3 (112865745).
Hydroxyproline <=> L-1-Pyrroline-3-hydroxy-5-carboxylate. Hydroxyproline + NAD+ <=> L-1-Pyrroline-3-hydroxy-5-carboxylate + NADH + H+ (R03291, EC 1.5.1.2). Catalysed by pyrroline-5-carboxylate reductase: PYCR3, PYCR2, PYCR1.
Hydroxyproline <=> L-1-Pyrroline-3-hydroxy-5-carboxylate. Hydroxyproline + NADP+ <=> L-1-Pyrroline-3-hydroxy-5-carboxylate + NADPH + H+ (R03293, EC 1.5.1.2). Catalysed by pyrroline-5-carboxylate reductase: PYCR3, PYCR2, PYCR1.
Hydroxyproline <=> L-1-Pyrroline-3-hydroxy-5-carboxylate. Hydroxyproline + Quinone <=> L-1-Pyrroline-3-hydroxy-5-carboxylate + Hydroquinone (R03295, EC 1.5.5.3). Catalysed by hydroxyproline dehydrogenase: PRODH2 (112851027).
alpha-D-Ribose 1-phosphate <=> D-Ribose 5-phosphate (R01057, EC 5.4.2.2, 5.4.2.7). Catalysed by phosphoglucomutase: PGM1; phosphoglucomutase / phosphopentomutase: PGM2.
UMP <=> UTP. UTP + H2O <=> UMP + Diphosphate (R00662, EC 3.6.1.9). Catalysed by ectonucleotide pyrophosphatase/phosphodiesterase family member 1/3: ENPP3, ENPP1.
UMP <=> Uridine. UMP + H2O <=> Uridine + Orthophosphate (R00963, EC 3.1.3.5). Catalysed by 5'-nucleotidase: NT5C1A, NT5C2, NT5M, NT5C1B, NT5DC4, NT5C; 5'-nucleotidase: NT5E.
UMP <=> Uridine. UTP + Uridine <=> UDP + UMP (R00967). Catalysed by uridine kinase: UCK1, UCK2, UCKL1.
UMP <=> Uridine. GTP + Uridine <=> GDP + UMP (R00968, EC 2.7.1.48). Catalysed by uridine kinase: UCK1, UCK2, UCKL1.
UMP <=> Uridine. ITP + Uridine <=> IDP + UMP (R00970). Catalysed by uridine kinase: UCK1, UCK2, UCKL1.
UMP <=> Uridine. dGTP + Uridine <=> dGDP + UMP (R01880). Catalysed by uridine kinase: UCK1, UCK2, UCKL1.
UMP <=> Uridine. dTTP + Uridine <=> dTDP + UMP (R02097). Catalysed by uridine kinase: UCK1, UCK2, UCKL1.
UMP <=> Uridine. dCTP + Uridine <=> dCDP + UMP (R02327). Catalysed by uridine kinase: UCK1, UCK2, UCKL1.
UMP <=> Uridine. dUTP + Uridine <=> dUDP + UMP (R02332). Catalysed by uridine kinase: UCK1, UCK2, UCKL1.
Riboflavin <=> FMN. FMN + H2O <=> Riboflavin + Orthophosphate (R00548, EC 3.1.3.2). Catalysed by tartrate-resistant acid phosphatase type 5: ACP5 (112852288); low molecular weight phosphotyrosine protein phosphatase: ACP1; lysosomal acid phosphatase: ACP2 (112866159).
FAD <=> FMN. FAD + H2O <=> AMP + FMN (R00160, EC 3.6.1.9). Catalysed by ectonucleotide pyrophosphatase/phosphodiesterase family member 1/3: ENPP3, ENPP1.
Thiamin diphosphate <=> Thiamin monophosphate. Thiamin diphosphate + H2O <=> Thiamin monophosphate + Orthophosphate (R00615, EC 3.6.1.15). Catalysed by nucleoside-triphosphatase: NTPCR.
Thiamin diphosphate <=> Thiamin triphosphate. Thiamin triphosphate + H2O <=> Thiamin diphosphate + Orthophosphate (R00618, EC 3.6.1.28). Catalysed by thiamine-triphosphatase: THTPA (112856160).
Thiamin diphosphate <=> Thiamin triphosphate. Thiamin diphosphate + ADP <=> Thiamin triphosphate + AMP (R11319, EC 2.7.4.3). Catalysed by adenylate kinase: AK8, 112852866, AK7, AK5, AK2, AK4.
1-Phosphatidyl-D-myo-inositol <=> Inositol 1-phosphate. 1-Phosphatidyl-D-myo-inositol + H2O <=> Inositol 1-phosphate + 1,2-Diacyl-sn-glycerol (R03332, EC 3.1.4.11). Catalysed by phosphatidylinositol phospholipase C, gamma-1: PLCG1; phosphatidylinositol phospholipase C, delta: PLCD1, PLCD3, PLCD4; phosphatidylinositol phospholipase C, beta: PLCB3, PLCB2, PLCB4, PLCB1; phosphatidylinositol phospholipase C, gamma-2: PLCG2; phosphatidylinositol phospholipase C, epsilon: PLCE1; phosphatidylinositol phospholipase C, zeta: PLCZ1; phosphatidylinositol phospholipase C, eta: PLCH1.
Inositol 1-phosphate <=> myo-Inositol. Inositol 1-phosphate + H2O <=> myo-Inositol + Orthophosphate (R01185, EC 3.1.3.25). Catalysed by myo-inositol-1(or 4)-monophosphatase: IMPA1, IMPA2.
myo-Inositol + CDP-diacylglycerol <=> 1-Phosphatidyl-D-myo-inositol. CDP-diacylglycerol + myo-Inositol <=> CMP + 1-Phosphatidyl-D-myo-inositol (R01802, EC 2.7.8.11). Catalysed by CDP-diacylglycerol--inositol 3-phosphatidyltransferase: CDIPT (112856044).
1-Phosphatidyl-D-myo-inositol <=> 1-Phosphatidyl-1D-myo-inositol 3-phosphate. ATP + 1-Phosphatidyl-D-myo-inositol <=> ADP + 1-Phosphatidyl-1D-myo-inositol 3-phosphate (R03362, EC 2.7.1.137, 2.7.1.154). Catalysed by phosphatidylinositol 3-kinase: PIK3C3 (112868128); phosphatidylinositol-4-phosphate 3-kinase: PIK3C2B (112857726), PIK3C2A (112864920), PIK3C2G (112867236).
1-Phosphatidyl-D-myo-inositol <=> 1-Phosphatidyl-1D-myo-inositol 3-phosphate. 1-Phosphatidyl-1D-myo-inositol 3-phosphate + H2O <=> 1-Phosphatidyl-D-myo-inositol + Orthophosphate (R03363, EC 3.1.3.64, 3.1.3.67). Catalysed by myotubularin: MTM1 (112870650); phosphatidylinositol-3,4,5-trisphosphate 3-phosphatase and dual-specificity protein phosphatase PTEN: PTEN (112851584).
1-Phosphatidyl-D-myo-inositol <=> 1-Phosphatidyl-1D-myo-inositol 4-phosphate. 1-Phosphatidyl-1D-myo-inositol 4-phosphate + H2O <=> 1-Phosphatidyl-D-myo-inositol + Orthophosphate (R11680, EC 3.1.3.-). Catalysed by phosphatidylinositol 4-phosphatase: SACM1L (112852420).
1-Phosphatidyl-1D-myo-inositol 4-phosphate <=> 1-Phosphatidyl-D-myo-inositol 4,5-bisphosphate. 1-Phosphatidyl-D-myo-inositol 4,5-bisphosphate + H2O <=> 1-Phosphatidyl-1D-myo-inositol 4-phosphate + Orthophosphate (R04404, EC 3.1.3.36). Catalysed by inositol polyphosphate 5-phosphatase INPP5B/F: INPP5B (112863191), OCRL (112870818); inositol polyphosphate 5-phosphatase INPP5E: INPP5E (112861046); synaptojanin: SYNJ1 (112849330), SYNJ2 (112862232).
1-Phosphatidyl-1D-myo-inositol 4-phosphate <=> 1-Phosphatidyl-1D-myo-inositol 3,4-bisphosphate. ATP + 1-Phosphatidyl-1D-myo-inositol 4-phosphate <=> ADP + 1-Phosphatidyl-1D-myo-inositol 3,4-bisphosphate (R05795, EC 2.7.1.154). Catalysed by phosphatidylinositol-4-phosphate 3-kinase: PIK3C2B, PIK3C2A, PIK3C2G.
1-Phosphatidyl-1D-myo-inositol 3,4-bisphosphate <=> 1-Phosphatidyl-1D-myo-inositol 3-phosphate. 1-Phosphatidyl-1D-myo-inositol 3,4-bisphosphate + H2O <=> 1-Phosphatidyl-1D-myo-inositol 3-phosphate + Orthophosphate (R07299, EC 3.1.3.66). Catalysed by inositol polyphosphate-4-phosphatase: INPP4B, INPP4A.
(GlcN)1 (Ino-P)1 <=> 6-(alpha-D-glucosaminyl)-1D-myo-inositol. G00144 + H2O <=> 6-(alpha-D-glucosaminyl)-1D-myo-inositol + Phosphatidate (R06623, EC 3.1.4.50). Catalysed by glycosylphosphatidylinositol phospholipase D: GPLD1 (112853571).
(GlcN)1 (Ino(acyl)-P)1 (Man)3 (EtN)1 (P)1 <=> (GlcN)1 (Ino(acyl)-P)1 (Man)4 (EtN)1 (P)1. Dolichyl phosphate D-mannose + G00149 <=> Dolichyl phosphate + G00140 (R07129, EC 2.4.1.-). Catalysed by GPI mannosyltransferase 4: PIGZ (112849896).
(GlcN)1 (Ino(acyl)-P)1 (Man)4 (EtN)1 (P)1 <=> (GlcN)1 (Ino(acyl)-P)1 (Man)4 (EtN)2 (P)2. Phosphatidylethanolamine + G00140 <=> 1,2-Diacyl-sn-glycerol + G00141 (R05923, EC 2.7.-.-). Catalysed by GPI ethanolamine phosphate transferase 2/3 subunit F: PIGF; GPI ethanolamine phosphate transferase 3 subunit O: PIGO.
(GlcN)1 (Ino(acyl)-P)1 (Man)4 (EtN)2 (P)2 <=> (GlcN)1 (Ino(acyl)-P)1 (Man)4 (EtN)3 (P)3. Phosphatidylethanolamine + G00141 <=> 1,2-Diacyl-sn-glycerol + G00151 (R05924, EC 2.7.-.-). Catalysed by GPI ethanolamine phosphate transferase 2/3 subunit F: PIGF; ethanolamine phosphate transferase 2 subunit G: PIGG.
Menaquinone <=> Menaquinol. Menaquinone + H+ + NADH <=> Menaquinol + NAD+ (R02964, EC 1.6.5.2). Catalysed by NAD(P)H dehydrogenase (quinone): NQO1 (112857380).
2-Polyprenyl-6-methoxyphenol <=> 2-Polyprenyl-6-methoxy-1,4-benzoquinone. 2-Polyprenyl-6-methoxyphenol + Oxygen <=> 2-Polyprenyl-6-methoxy-1,4-benzoquinone + H2O (R08773, EC 1.14.13.-). Catalysed by 4-hydroxy-3-polyprenylbenzoate 5-hydroxylase / 2-methoxy-6-polyprenylphenol 4-hydroxylase: COQ6.
2-Polyprenyl-6-methoxy-1,4-benzoquinone <=> 2-Polyprenyl-3-methyl-6-methoxy-1,4-benzoquinone. 2-Polyprenyl-6-methoxy-1,4-benzoquinone + S-Adenosyl-L-methionine <=> 2-Polyprenyl-3-methyl-6-methoxy-1,4-benzoquinone + S-Adenosyl-L-homocysteine (R08774). Catalysed by 2-methoxy-6-polyprenyl-1,4-benzoquinol methylase: COQ5.
2-Polyprenyl-3-methyl-6-methoxy-1,4-benzoquinone <=> 2-Polyprenyl-3-methyl-5-hydroxy-6-methoxy-1,4-benzoquinone. 2-Polyprenyl-3-methyl-6-methoxy-1,4-benzoquinone + Reduced acceptor + Oxygen <=> 2-Polyprenyl-3-methyl-5-hydroxy-6-methoxy-1,4-benzoquinone + Acceptor + H2O (R08775, EC 1.14.13.-). Catalysed by 3-demethoxyubiquinol 3-hydroxylase: COQ7.
L-Homocysteine <=> L-Methionine. S-Methyl-L-methionine + L-Homocysteine <=> 2 L-Methionine (R11063, EC 2.1.1.10). Catalysed by homocysteine S-methyltransferase: 112860571.
UDP-glucose <=> D-Glucose 1-phosphate. UDP-glucose + H2O <=> UMP + D-Glucose 1-phosphate (R00287, EC 3.6.1.9). Catalysed by ectonucleotide pyrophosphatase/phosphodiesterase family member 1/3: ENPP3, ENPP1.
Sucrose <=> D-Glucose + D-Fructose. Sucrose + H2O <=> D-Fructose + D-Glucose (R00801, EC 3.2.1.10, 3.2.1.20, 3.2.1.48). Catalysed by sucrase-isomaltase: SI; maltase-glucoamylase: MGAM, MGAM2; lysosomal alpha-glucosidase: GAA (112864611); neutral alpha-glucosidase C: GANC (112855070).
D-Glucose 1-phosphate <=> alpha-D-Glucose 1,6-bisphosphate. 3-Phospho-D-glyceroyl phosphate + D-Glucose 1-phosphate <=> 3-Phospho-D-glycerate + alpha-D-Glucose 1,6-bisphosphate (R01660, EC 2.7.1.106). Catalysed by glucose-1,6-bisphosphate synthase: PGM2L1 (112865746).
alpha,alpha-Trehalose <=> D-Glucose. alpha,alpha-Trehalose + H2O <=> 2 D-Glucose (R00010, EC 3.2.1.28). Catalysed by alpha,alpha-trehalase: TREH (112865842).
Cellobiose <=> D-Glucose. Cellobiose + H2O <=> 2 D-Glucose (R00306, EC 3.2.1.21). Catalysed by beta-glucosidase: 112858541.
Cellodextrin <=> Cellobiose. Cellodextrin + (n-2) H2O <=> (n-2) D-Glucose + Cellobiose (R02887, EC 3.2.1.21). Catalysed by beta-glucosidase: 112858541.
beta-D-Glucoside <=> D-Glucose. beta-D-Glucoside + H2O <=> D-Glucose + ROH (R03527, EC 3.2.1.21). Catalysed by beta-glucosidase: 112858541.
UDP-glucuronate <=> D-Glucuronate. UDP-glucuronate + H2O <=> UDP + D-Glucuronate (R08615, EC 2.4.1.17). Catalysed by glucuronosyltransferase: 112858061, 112859076, 112867489, 112867499.
D-Glucuronolactone <=> D-Glucarate. D-Glucuronolactone + NAD+ + 2 H2O <=> D-Glucarate + NADH + H+ (R02957, EC 1.2.1.3). Catalysed by aldehyde dehydrogenase (NAD+): ALDH16A1, ALDH3A2, ALDH2, ALDH1B1; aldehyde dehydrogenase family 9 member A1: ALDH9A1; aldehyde dehydrogenase family 7 member A1: ALDH7A1.
L-Arabitol <=> L-Arabinose. L-Arabitol + NAD+ <=> L-Arabinose + NADH + H+ (R01758, EC 1.1.1.21). Catalysed by aldehyde reductase: AKR1B1 (112866605).
L-Arabitol <=> L-Arabinose. L-Arabitol + NADP+ <=> L-Arabinose + NADPH + H+ (R01759, EC 1.1.1.21). Catalysed by aldehyde reductase: AKR1B1.
(GlcNAc)3 (Man)3 (Asn)1 <=> (GlcNAc)3 (LFuc)1 (Man)3 (Asn)1. GDP-L-fucose + G00014 <=> GDP + G10770 (R09319, EC 2.4.1.68). Catalysed by glycoprotein 6-alpha-L-fucosyltransferase: FUT8.
(Gal)1 (GlcNAc)3 (LFuc)1 (Man)3 (Asn)1 <=> (Gal)1 (GlcNAc)2 (LFuc)1 (Man)3 (Asn)1. G13057 + H2O <=> N-Acetyl-D-glucosamine + G13058 (R09323, EC 3.2.1.52). Catalysed by hexosaminidase: HEXD (112864667).
Indole-3-acetaldehyde <=> Indole-3-acetate. Indole-3-acetaldehyde + NAD+ + H2O <=> Indole-3-acetate + NADH + H+ (R02678, EC 1.2.1.3). Catalysed by aldehyde dehydrogenase (NAD+): ALDH16A1, ALDH3A2, ALDH2, ALDH1B1; aldehyde dehydrogenase family 9 member A1: ALDH9A1; aldehyde dehydrogenase family 7 member A1: ALDH7A1.
L-Tryptophan <=> Indolepyruvate. L-Tryptophan + H2O + Oxygen <=> Indolepyruvate + Ammonia + Hydrogen peroxide (R00677, EC 1.4.3.2). Catalysed by L-amino-acid oxidase: IL4I1, 112863418.
3,4-Dihydroxyphenylacetaldehyde <=> 3,4-Dihydroxyphenylacetate. 3,4-Dihydroxyphenylacetaldehyde + NAD+ + H2O <=> 3,4-Dihydroxyphenylacetate + NADH + H+ (R03300, EC 1.2.1.5). Catalysed by aldehyde dehydrogenase (NAD(P)+): ALDH3B1, ALDH3A1.
3,4-Dihydroxyphenylacetaldehyde <=> 3,4-Dihydroxyphenylacetate. 3,4-Dihydroxyphenylacetaldehyde + NADP+ + H2O <=> 3,4-Dihydroxyphenylacetate + NADPH + H+ (R03302, EC 1.2.1.5). Catalysed by aldehyde dehydrogenase (NAD(P)+): ALDH3B1, ALDH3A1.

Name of this pathway: Metabolic pathways - Puma concolor (puma)
KEGG pathway pcoo01100
